One subsystem of AGORA2 Acinetobacter baumannii UMB003, a genome-scale metabolic model of Acinetobacter baumannii UMB003, version 2.01: 9 reactions and 20 genes.

reaction | equation | compartment | EC | gene rule | PMID
Carbamoyl-Phosphate Synthase (Glutamine-Hydrolysing) | 2 ATP + L-glutamine + H2O + Bicarbonate -> 2 ADP + Carbamoyl phosphate + L-glutamate + 2 H+ + phosphate | cytosol | 6.3.5.5 | 933265.3.1856_1.peg or 933265.3.1857_4.peg | -
aspartate carbamoyltransferase | L-aspartate + Carbamoyl phosphate -> N-Carbamoyl-L-aspartate + H+ + phosphate | cytosol | 2.1.3.2 | 933265.3.2116_5.peg | -
Dihydroorotase | (S)-dihydroorotate + H2O <-> N-Carbamoyl-L-aspartate + H+ | cytosol | 3.5.2.3 | 933265.3.2117_6.peg or 933265.3.2608_6.peg | -
CTP Synthase (Glutamine) | ATP + L-glutamine + H2O + UTP -> ADP + CTP + L-glutamate + 2 H+ + phosphate | cytosol | 6.3.4.2 | 933265.3.2977_19.peg | -
dihydoorotic acid dehydrogenase (quinone8) | (S)-dihydroorotate + Ubiquinone-8 -> Orotate + Ubiquinol-8 | cytosol | 1.3.5.2 | 933265.3.136_7.peg | -
Orotidine-5-phosphate pyrophosphate phosphoribosyltransferase | Orotate + 5-Phospho-alpha-D-ribose 1-diphosphate -> Orotidine 5-phosphate + Diphosphate | cytosol | 2.4.2.10 | 933265.3.625_13.peg | -
Orotidine-5-Phosphate Decarboxylase | H+ + Orotidine 5-phosphate -> CO2 + UMP | cytosol | 4.1.1.23 | 933265.3.1473_14.peg | -
dihydroorotic acid (menaquinone-8) | (S)-dihydroorotate + Menaquinone 8 -> Menaquinol 8 + Orotate | cytosol | 1.3.5.2 | 933265.3.136_7.peg | -
yUMP synthetase | alpha-D-Ribose 5-phosphate + uracil <-> H2O + Pseudouridine 5-phosphate | cytosol | 4.2.1.70 | ((Acinetobacter_baumannii_UMB003__.RAST.CDS.3021 or Acinetobacter_baumannii_UMB003__.RAST.CDS.3210) and Acinetobacter_baumannii_UMB003__.RAST.CDS.2156) or (unknown gene and (Acinetobacter_baumannii_UMB003__.RAST.CDS.811 or Acinetobacter_baumannii_UMB003__.RAST.CDS.812 or Acinetobacter_baumannii_UMB003__.RAST.CDS.1330 or Acinetobacter_baumannii_UMB003__.RAST.CDS.3915) and Acinetobacter_baumannii_UMB003__.RAST.CDS.3069 and Acinetobacter_baumannii_UMB003__.RAST.CDS.3095 and (Acinetobacter_baumannii_UMB003__.RAST.CDS.34 or Acinetobacter_baumannii_UMB003__.RAST.CDS.1089) and unknown gene) | -

Genes: 933265.3.2116_5.peg, 933265.3.1856_1.peg, 933265.3.1857_4.peg, 933265.3.2977_19.peg, 933265.3.136_7.peg, 933265.3.2117_6.peg, 933265.3.2608_6.peg, 933265.3.1473_14.peg, 933265.3.625_13.peg, Acinetobacter_baumannii_UMB003__.RAST.CDS.3021, Acinetobacter_baumannii_UMB003__.RAST.CDS.3210, Acinetobacter_baumannii_UMB003__.RAST.CDS.2156, Acinetobacter_baumannii_UMB003__.RAST.CDS.811, Acinetobacter_baumannii_UMB003__.RAST.CDS.812, Acinetobacter_baumannii_UMB003__.RAST.CDS.1330, Acinetobacter_baumannii_UMB003__.RAST.CDS.3915, Acinetobacter_baumannii_UMB003__.RAST.CDS.3069, Acinetobacter_baumannii_UMB003__.RAST.CDS.3095, Acinetobacter_baumannii_UMB003__.RAST.CDS.34, Acinetobacter_baumannii_UMB003__.RAST.CDS.1089

Subsystem: Pyrimidine synthesis